Methylglyoxal Degradation IV (SMP0532720)

Organism: Haemophilus haemolyticus M19501
Category: Metabolite Pathway / Metabolic
Propagated by homology from SMP0002090

Description
Methylglyoxal, also known as pyruvaldehyde, is a cytotoxic compound derived from pyruvic acid. In E. coli, there are at least eight pathways that are responsible for the detoxification of methylglyoxal. The first reaction in this pathway is the reduction of pyruvaldehyde to (S)-lactaldehyde, along with the cofactor NADH, catalyzed by 2,5-diketo-D-gluconic acid reductase subunits A and B. Following this, (S)-lactaldehyde is dehydrogenated into L-lactic acid by the lactaldehyde dehydrogenase enzyme, also using NAD as a cofactor. Finally, L-lactic acid is converted to pyruvic acid by L-lactate dehydrogenase in a reaction involving the reduction of an electron acceptor. Pyruvic acid is then used in glycolysis and pyruvate dehydrogenase pathways.